Purine metabolism in Magnetococcus marinus MC-1
Subsystem of KBase model GCF_000014865.1, a genome-scale metabolic model of Magnetococcus marinus MC-1. It holds 37 reactions and 47 genes.
The model file names no subsystems; reactions are grouped by the subsystem or pathway that their identifiers have in BiGG, VMH, KEGG or MetaCyc, so a group may be only a fragment of its pathway.

reaction | equation | compartment | EC | gene rule | PMID
rxn00836_c0: IMP:diphosphate phospho-D-ribosyltransferase | PRPP + HYXN => PPi + H+ + IMP | cytosol | 2.4.2.8 | MMC1_RS03405 and MMC1_RS16350 | -
rxn00838_c0: IMP:L-aspartate ligase (GDP-forming) | GTP + L-Aspartate + IMP => Phosphate + GDP + 2 H+ + Adenylosuccinate | cytosol | 6.3.4.4 | MMC1_RS07760 | -
rxn00800_c0: N6-(1,2-dicarboxyethyl)AMP AMP-lyase (fumarate-forming) | Adenylosuccinate <=> AMP + Fumarate | cytosol | 4.3.2.2 | MMC1_RS05450 | -
rxn03136_c0: 1-(5'-Phosphoribosyl)-5-amino-4-(N-succinocarboxamide)-imidazole AMP-lyase | SAICAR <=> H+ + Fumarate + AICAR | cytosol | 4.3.2.2 | MMC1_RS05450 | -
rxn03137_c0: 10-Formyltetrahydrofolate:5'-phosphoribosyl-5-amino-4-imidazolecarboxamide formyltransferase | 10-Formyltetrahydrofolate + AICAR <=> Tetrahydrofolate + FAICAR | cytosol | 2.1.2.3 | MMC1_RS17760 | -
rxn03004_c0: 10-Formyltetrahydrofolate:5'-phosphoribosylglycinamide formyltransferase | 10-Formyltetrahydrofolate + GAR <=> H+ + Tetrahydrofolate + N-Formyl-GAR | cytosol | 2.1.2.2 | MMC1_RS11880 | -
rxn03084_c0: 5'-Phosphoribosylformylglycinamide:L-glutamine amido-ligase (ADP-forming) | H2O + ATP + L-Glutamine + N-Formyl-GAR => ADP + Phosphate + L-Glutamate + H+ + 5'-Phosphoribosylformylglycinamidine | cytosol | 6.3.5.3 | MMC1_RS02580 | -
rxn02937_c0: 2-(Formamido)-N1-(5-phosphoribosyl)acetamidine cyclo-ligase (ADP-forming) | ATP + 5'-Phosphoribosylformylglycinamidine <=> ADP + Phosphate + H+ + AIR | cytosol | 6.3.3.1 | MMC1_RS11875 | -
rxn00832_c0: IMP 1,2-hydrolase (decyclizing) | H2O + IMP <=> FAICAR | cytosol | 2.1.2.3, 3.5.4.10 | MMC1_RS17760 | -
rxn00834_c0: IMP:NAD+ oxidoreductase | H2O + NAD + IMP <=> NADH + H+ + XMP | cytosol | 1.1.1.205 | MMC1_RS15445 | -
rxn00916_c0: Xanthosine-5'-phosphate:ammonia ligase (AMP-forming) | ATP + NH3 + XMP => PPi + AMP + 3 H+ + GMP | cytosol | 6.3.4.1, 6.3.5.2 | - | -
rxn00239_c0: ATP:GMP phosphotransferase | ATP + H+ + GMP <=> ADP + GDP | cytosol | 2.7.4.8 | MMC1_RS03290 and MMC1_RS01320 | -
rxn00242_c0: guanosine-3',5'-bis(diphosphate) 3'-diphosphohydrolase | H2O + Guanosine 3',5'-bis(diphosphate) => PPi + GDP | cytosol | 3.1.7.2 | MMC1_RS01330 and MMC1_RS08285 | -
rxn00097_c0: ATP:AMP phosphotransferase | ATP + AMP + H+ <=> 2 ADP | cytosol | 2.7.4.3 | MMC1_RS08925 | -
rxn02938_c0: 1-(5-Phospho-D-ribosyl)-5-amino-4-imidazolecarboxylate carboxy-lyase | H+ + 5'-Phosphoribosyl-4-carboxy-5-aminoimidazole => CO2 + AIR | cytosol | 4.1.1.21 | MMC1_RS17735 or MMC1_RS17735 | -
rxn04457_c0: rxn04457 | 5-Hydroxy-2-oxo-4-ureido-2,5-dihydro-1H-imidazole-5-carboxylate => CO2 + (R)-Allantoin | cytosol | - | - | -
rxn00790_c0: 5-phosphoribosylamine:diphosphate phospho-alpha-D-ribosyltransferase (glutamate-amidating) | H2O + L-Glutamine + PRPP => PPi + L-Glutamate + H+ + 5-Phosphoribosylamine | cytosol | 2.4.2.14 | MMC1_RS01395 | -
rxn02895_c0: 5-Phospho-D-ribosylamine:glycine ligase (ADP-forming) | ATP + Glycine + 5-Phosphoribosylamine => ADP + Phosphate + H+ + GAR | cytosol | 6.3.4.13 | MMC1_RS17740 | -
rxn00237_c0: ATP:GDP phosphotransferase | ATP + GDP <=> ADP + GTP | cytosol | 2.7.4.6 | MMC1_RS15325 | -
rxn00095_c0: P1,P4-bis(5'-adenosyl)-tetraphosphate nucleotidebisphosphohydrolase | H2O + AppppA => 2 ADP | cytosol | 3.6.1.41 | MMC1_RS03300 | -
rxn01509_c0: ATP:(d)GMP phosphotransferase | ATP + H+ + dGMP <=> ADP + dGDP | cytosol | 2.7.4.12, 2.7.4.8 | MMC1_RS03290 and MMC1_RS01320 | -
rxn01353_c0: ATP:dGDP phosphotransferase | ATP + dGDP <=> ADP + dGTP | cytosol | 2.7.4.6 | MMC1_RS15325 | -
rxn00915_c0: GMP:diphosphate 5-phospho-alpha-D-ribosyltransferase | PRPP + Guanine => PPi + H+ + GMP | cytosol | 2.4.2.22, 2.4.2.7, 2.4.2.8 | MMC1_RS03405 and MMC1_RS16350 | -
rxn03147_c0: 1-(5-Phosphoribosyl)-5-amino-4-carboxyimidazole:L-aspartate ligase (ADP-forming) | ATP + L-Aspartate + 5'-Phosphoribosyl-4-carboxy-5-aminoimidazole => ADP + Phosphate + H+ + SAICAR | cytosol | 6.3.2.6 | MMC1_RS02575 | -
rxn01544_c0: XMP:pyrophosphate phosphoribosyltransferase | PRPP + XAN => PPi + H+ + XMP | cytosol | 2.4.2.22, 2.4.2.8 | MMC1_RS03405 and MMC1_RS16350 | -
rxn00515_c0: ATP:IDP phosphotransferase | ATP + IDP <=> ADP + ITP | cytosol | 2.7.4.6 | MMC1_RS15325 | -
rxn00775_c0: ADPribose ribophosphohydrolase | H2O + ADPribose => AMP + 2 H+ + ribose-5-phosphate | cytosol | 3.6.1.-, 3.6.1.13, 3.6.1.21 | MMC1_RS00540 and MMC1_RS02730 | -
rxn00379_c0: ATP:sulfate adenylyltransferase | ATP + Sulfate <=> PPi + APS | cytosol | 2.7.7.4 | MMC1_RS05210 or MMC1_RS05215 | -
rxn00361_c0: ATP:adenylylsulfate 3'-phosphotransferase | ATP + APS <=> ADP + 3-phosphoadenylylsulfate + H+ | cytosol | 2.7.1.25 | MMC1_RS05215 and MMC1_RS13040 | -
rxn00303_c0: ATP:GTP 3'-diphosphotransferase | ATP + GTP <=> AMP + 2 H+ + Guanosine 5'-triphosphate,3'-diphosphate | cytosol | 2.7.6.5 | MMC1_RS12640 or MMC1_RS01330 or MMC1_RS19455 | -
rxn00065_c0: ATP diphosphate-lyase (cyclizing; 3',5'-cyclic-AMP-forming) | ATP => PPi + H+ + cAMP | cytosol | 4.6.1.1 | (MMC1_RS02685 and MMC1_RS19950 and MMC1_RS13005 and MMC1_RS02370 and MMC1_RS09475 and MMC1_RS07785 and MMC1_RS16095 and MMC1_RS20505 and MMC1_RS05695 and MMC1_RS05355 and MMC1_RS19010 and MMC1_RS13730 and MMC1_RS08070 and MMC1_RS06150) or (MMC1_RS02685 and MMC1_RS19950 and MMC1_RS13005 and MMC1_RS02370 and MMC1_RS09475 and MMC1_RS05355 and MMC1_RS07785 and MMC1_RS20505 and MMC1_RS16095 and MMC1_RS19010 and MMC1_RS05695 and MMC1_RS13730 and MMC1_RS08070 and MMC1_RS06150) | -
rxn00101_c0: Urea amidohydrolase | H2O + 2 H+ + Urea => CO2 + 2 NH3 | cytosol | 3.5.1.5 | (MMC1_RS05255 and MMC1_RS05260 and MMC1_RS05250) or (MMC1_RS05245 and MMC1_RS05270 and MMC1_RS05275) | -
rxn01127_c0: ATP:dAMP phosphotransferase | ATP + H+ + dAMP <=> ADP + dADP | cytosol | 2.7.4.11, 2.7.4.3 | MMC1_RS08925 | -
rxn00839_c0: ATP:dADP phosphotransferase | ATP + dADP <=> ADP + dATP | cytosol | 2.7.4.6 | MMC1_RS15325 | -
rxn00134_c0: ATP:adenosine 5'-phosphotransferase | ATP + Adenosine => ADP + AMP + H+ | cytosol | 2.7.1.20, 2.7.1.74 | - | -
rxn05232_c0: 2'-Deoxyadenosine 5'-triphosphate:oxydized-thioredoxin 2'-oxidoreductase | ATP + trdrd => H2O + dATP + trdox | cytosol | 1.17.4.2 | - | -
rxn05234_c0: 2'-Deoxyguanosine 5'-triphosphate:oxydized-thioredoxin 2'-oxidoreductase | GTP + trdrd => H2O + dGTP + trdox | cytosol | 1.17.4.2 | - | -

Genes: MMC1_RS03405, MMC1_RS16350, MMC1_RS05450, MMC1_RS05215, MMC1_RS13040, MMC1_RS01330, MMC1_RS08285, MMC1_RS08925, MMC1_RS17735, MMC1_RS01395, MMC1_RS15325, MMC1_RS07760, MMC1_RS03300, MMC1_RS03290, MMC1_RS01320, MMC1_RS02575, MMC1_RS17760, MMC1_RS00540, MMC1_RS02730, MMC1_RS17740, MMC1_RS05210, MMC1_RS12640, MMC1_RS19455, MMC1_RS02685, MMC1_RS19950, MMC1_RS13005, MMC1_RS02370, MMC1_RS09475, MMC1_RS07785, MMC1_RS16095, MMC1_RS20505, MMC1_RS05695, MMC1_RS05355, MMC1_RS19010, MMC1_RS13730, MMC1_RS08070, MMC1_RS06150, MMC1_RS05255, MMC1_RS05260, MMC1_RS05250, MMC1_RS05245, MMC1_RS05270, MMC1_RS05275, MMC1_RS11875, MMC1_RS15445, MMC1_RS02580, MMC1_RS11880